A KEGG organism pathway
Organism: Listeria monocytogenes 07PF0776 (serotype 4b) (Prokaryotes > Bacteria > Bacilli > Listeria)
Genes are placed on KEGG's reference pathway by orthology. The organism may not use every step.

## Reaction sequence 1
(1) Pyruvate => (S)-2-Acetolactate. (S)-2-Acetolactate + CO2 <=> 2 Pyruvate (R00226, EC 2.2.1.6). Catalysed by acetolactate synthase I/II/III large subunit: MUO_10140, MUO_10255; acetolactate synthase I/III small subunit: ilvH (MUO_10145).
(2) (S)-2-Acetolactate <=> 3-Hydroxy-3-methyl-2-oxobutanoic acid (R05071, EC 1.1.1.86). Catalysed by ketol-acid reductoisomerase: MUO_10150.
(3) 3-Hydroxy-3-methyl-2-oxobutanoic acid <=> (R)-2,3-Dihydroxy-3-methylbutanoate. (R)-2,3-Dihydroxy-3-methylbutanoate + NADP+ <=> 3-Hydroxy-3-methyl-2-oxobutanoic acid + NADPH + H+ (R04440, EC 1.1.1.86). Catalysed by ketol-acid reductoisomerase: MUO_10150.
* Alternative to steps 2-3: (S)-2-Acetolactate => (R)-2,3-Dihydroxy-3-methylbutanoate. (R)-2,3-Dihydroxy-3-methylbutanoate + NADP+ <=> (S)-2-Acetolactate + NADPH + H+ (R04439, EC 1.1.1.86). Catalysed by ketol-acid reductoisomerase: MUO_10150.
(4) (R)-2,3-Dihydroxy-3-methylbutanoate => 3-Methyl-2-oxobutanoic acid. (R)-2,3-Dihydroxy-3-methylbutanoate <=> 3-Methyl-2-oxobutanoic acid + H2O (R04441, EC 4.2.1.9). Catalysed by dihydroxy-acid dehydratase: MUO_10135.
(5) 3-Methyl-2-oxobutanoic acid => L-Valine. L-Valine + 2-Oxoglutarate <=> 3-Methyl-2-oxobutanoic acid + L-Glutamate (R01214, EC 2.6.1.42). Catalysed by branched-chain amino acid aminotransferase: MUO_05165.
(6) New starting compound: 2-Oxobutanoate => (S)-2-Aceto-2-hydroxybutanoate. Pyruvate + 2-Oxobutanoate <=> (S)-2-Aceto-2-hydroxybutanoate + CO2 (R08648, EC 2.2.1.6). Catalysed by acetolactate synthase I/II/III large subunit: MUO_10140, MUO_10255; acetolactate synthase I/III small subunit: ilvH.
(7) (S)-2-Aceto-2-hydroxybutanoate <=> (R)-3-Hydroxy-3-methyl-2-oxopentanoate (R05069, EC 1.1.1.86). Catalysed by ketol-acid reductoisomerase: MUO_10150.
(8) (R)-3-Hydroxy-3-methyl-2-oxopentanoate <=> (R)-2,3-Dihydroxy-3-methylpentanoate. (R)-2,3-Dihydroxy-3-methylpentanoate + NADP+ <=> (R)-3-Hydroxy-3-methyl-2-oxopentanoate + NADPH + H+ (R05068, EC 1.1.1.86). Catalysed by ketol-acid reductoisomerase: MUO_10150.
(9) (R)-2,3-Dihydroxy-3-methylpentanoate => (S)-3-Methyl-2-oxopentanoic acid. (R)-2,3-Dihydroxy-3-methylpentanoate <=> (S)-3-Methyl-2-oxopentanoic acid + H2O (R05070, EC 4.2.1.9). Catalysed by dihydroxy-acid dehydratase: MUO_10135.
(10) (S)-3-Methyl-2-oxopentanoic acid => L-Isoleucine. L-Isoleucine + 2-Oxoglutarate <=> (S)-3-Methyl-2-oxopentanoic acid + L-Glutamate (R02199, EC 2.6.1.42). Catalysed by branched-chain amino acid aminotransferase: MUO_05165.

## Reaction sequence 2
(1) 3-Methyl-2-oxobutanoic acid + Acetyl-CoA => alpha-Isopropylmalate. alpha-Isopropylmalate + CoA <=> Acetyl-CoA + 3-Methyl-2-oxobutanoic acid + H2O (R01213, EC 2.3.3.13). Catalysed by 2-isopropylmalate synthase: MUO_10155.
(2) alpha-Isopropylmalate <=> (2R,3S)-3-Isopropylmalate. alpha-Isopropylmalate <=> 2-Isopropylmaleate + H2O (R03968, EC 4.2.1.33). Catalysed by 3-isopropylmalate/(R)-2-methylmalate dehydratase large subunit: MUO_10165; 3-isopropylmalate/(R)-2-methylmalate dehydratase small subunit: leuD (MUO_10170). Then: (2R,3S)-3-Isopropylmalate <=> 2-Isopropylmaleate + H2O (R04001, EC 4.2.1.33). Catalysed by 3-isopropylmalate/(R)-2-methylmalate dehydratase large subunit: MUO_10165; 3-isopropylmalate/(R)-2-methylmalate dehydratase small subunit: leuD.
(3) (2R,3S)-3-Isopropylmalate => 4-Methyl-2-oxopentanoate. (2R,3S)-3-Isopropylmalate + NAD+ <=> (2S)-2-Isopropyl-3-oxosuccinate + NADH + H+ (R04426, EC 1.1.1.85). Catalysed by 3-isopropylmalate dehydrogenase: MUO_10160. Then: 4-Methyl-2-oxopentanoate + CO2 <=> (2S)-2-Isopropyl-3-oxosuccinate (R01652). Non-enzymatic.

## Reaction sequence 3 (genes listed for only part of it)
(1) Pyruvate => (R)-2-Methylmalate. Reaction R07399. No gene is listed for this step.
(2) (R)-2-Methylmalate => 2-Methylmaleate. (R)-2-Methylmalate <=> 2-Methylmaleate + H2O (R03896, EC 4.2.1.35). Catalysed by 3-isopropylmalate/(R)-2-methylmalate dehydratase large subunit: MUO_10165; 3-isopropylmalate/(R)-2-methylmalate dehydratase small subunit: leuD.
(3) 2-Methylmaleate => D-erythro-3-Methylmalate. 2-Methylmaleate + H2O <=> D-erythro-3-Methylmalate (R03898, EC 4.2.1.35). Catalysed by 3-isopropylmalate/(R)-2-methylmalate dehydratase large subunit: MUO_10165; 3-isopropylmalate/(R)-2-methylmalate dehydratase small subunit: leuD.
(4) D-erythro-3-Methylmalate => 2-Oxobutanoate. 2-Oxobutanoate + CO2 + NADH + H+ <=> D-erythro-3-Methylmalate + NAD+ (R00994, EC 1.1.1.85). Catalysed by 3-isopropylmalate dehydrogenase: MUO_10160.

## Further reactions
* L-Threonine => 2-Oxobutanoate. L-Threonine <=> 2-Oxobutanoate + Ammonia (R00996, EC 4.3.1.19). Catalysed by threonine dehydratase: MUO_10175.
* L-Leucine <=> 4-Methyl-2-oxopentanoate. L-Leucine + 2-Oxoglutarate <=> 4-Methyl-2-oxopentanoate + L-Glutamate (R01090, EC 2.6.1.42). Catalysed by branched-chain amino acid aminotransferase: MUO_05165.

This pathway is Valine, leucine and isoleucine biosynthesis - Listeria monocytogenes 07PF0776 (serotype 4b).
KEGG pathway lmp00290
Class: Metabolism > Amino acid metabolism

## Modules complete in this genome
* Valine/isoleucine biosynthesis, pyruvate => valine / 2-oxobutanoate => isoleucine (M00019)
* Isoleucine biosynthesis, threonine => 2-oxobutanoate => isoleucine (M00570)
* Leucine biosynthesis, 2-oxoisovalerate => 2-oxoisocaproate (M00432)
